One subsystem of EX_glc__D_e10.0-EX_glu__L_e8.33Context_Model (extrevaro/e-merlin), a genome-scale metabolic model of Escherichia coli str. K-12 substr. MG1655: 3 reactions and 6 genes.
The model file names no subsystems; reactions are grouped by the subsystem or pathway that their identifiers have in BiGG, VMH, KEGG or MetaCyc, so a group may be only a fragment of its pathway.

- Dihydroxyacetone phosphate → Methylglyoxal + Phosphate in the cytosol. Methylglyoxal synthase (EC 4.2.3.3), encoded by mgsA [b0963].
- H+ + Methylglyoxal + NADPH → Acetol cytosol + NADP+ in the cytosol. Aldose reductase (methylglyoxal) (EC 1.1.1, 1.1.1.-), encoded by dkgB [b0207] or yeaE [b1781] or gpr [b3001] or dkgA [b3012].
- Reduced glutathione + Methylglyoxal → (R)-S-Lactoylglutathione in the cytosol. Lactoylglutathione lyase (EC 4.4.1.5), encoded by gloA [b1651].

Subsystem: Methylglyoxal Metabolism